ModelinRefCondition_pre3a (SystemsBioinformatics/cbmpy): genome-scale metabolic model of an organism or community that the file does not name
File ModelinRefCondition_pre3a.xml in the GitHub repository SystemsBioinformatics/cbmpy.
Model "FAMESynFBAModel_5a03c09ddb57799ed03435916b9114e0" (cbmpy_fbc_model) generated with CBMPy (0.7.3.346) on Sun, 14 Aug 2016 00:00:13.

The model has 905 reactions, 817 metabolites and 0 genes. Metabolites by compartment: cytosol 696, periplasm 59, extracellular space 52, thylakoid lumen 10.
The model file names no subsystems; reactions are grouped by the subsystem or pathway that their identifiers have in BiGG, VMH, KEGG or MetaCyc, so a group may be only a fragment of its pathway.

Subsystems (reactions, genes):
- Cell Envelope Biosynthesis: 70, 0
- Cofactor and Prosthetic Group Biosynthesis: 67, 0
- Exchange and demand reactions: 61, 0
- Reactions with no subsystem: 47, 0
- Transport, Outer Membrane Porin: 44, 0
- Nucleotide Salvage Pathway: 40, 0
- Transport: 35, 0
- Arginine and proline metabolism: 34, 0
- Fatty acid biosynthesis: 30, 0
- Glycerophospholipid metabolism: 24, 0
- Transport, Inner Membrane: 23, 0
- Galactolipids metabolism: 23, 0
- Glycolysis / Gluconeogenesis: 22, 0
- Alternate Carbon Metabolism: 19, 0
- Tyrosine, Tryptophan, and Phenylalanine Metabolism: 19, 0
- tRNA charging: 19, 0
- Porphyrin and chlorophyll metabolism: 19, 0
- Purine and Pyrimidine Biosynthesis: 17, 0
- Oxidative Phosphorylation: 16, 0
- Valine, leucine, and isoleucine metabolism: 14, 0
- Carotenoid biosynthesis: 13, 0
- Pentose phosphate pathway: 12, 0
- Folate Metabolism: 12, 0
- Photosynthesis: 11, 0
- Inorganic Ion Transport and Metabolism: 11, 0
- Sulfolipid Biosynthesis: 10, 0
- Histidine metabolism: 10, 0
- Threonine and Lysine Metabolism: 10, 0
- Citric Acid Cycle: 7, 0
- Ubiquinone and other pterpenoids biosynthesis: 7, 0
- Alanine and Aspartate Metabolism: 6, 0
- Cysteine Metabolism: 6, 0
- Glutamate metabolism: 6, 0
- Lipopolysaccharide Biosynthesis / Recycling: 5, 0
- Pyruvate metabolism: 5, 0
- Glyoxylate and dicarboxylate metabolism: 5, 0
- Nitrogen metabolism: 5, 0
- Methionine Metabolism: 5, 0
- Vitamins and Cofactor Biosynthesis: 4, 0
- Riboflavin metabolism: 3, 0
- Starch and sucrose metabolism: 3, 0
- Fructose and mannose metabolism: 3, 0
- Terpenoid backbone biosynthesis: 3, 0
- Methylglyoxal Metabolism: 3, 0
- Anaplerotic Reactions: 3, 0
- Membrane Lipid Metabolism: 3, 0
- Peptidoglycan biosynthesis: 2, 0
- Vitamin B6 metabolism: 2, 0
- Butanoate metabolism: 2, 0
- Glyoxylate Metabolism: 2, 0
- Cofactor biosynthesis: Vitamin B12: 2, 0
- Heme Degradation: 2, 0
- PHB byosynthesis: 2, 0
- Nucleotides: 2, 0
- cyanophycin metabolism: 2, 0
- Central Metabolism: 2, 0
- Steroid biosynthesis: 2, 0
- Purine metabolism: 2, 0
- NAD Metabolism: 2, 0
- Pyrimidine metabolism: 2, 0
- Gluconeogenesis: 2, 0
- Glycine, serine, alanine, and threonine metabolism: 2, 0
- Polyprenyl Metabolism: 2, 0
- Glycogen and sucrose metabolism: 2, 0
- Tyrosine metabolism: 2, 0
- Folate biosynthesis: 2, 0
- Galactose metabolism: 2, 0
- Glutathione metabolism: 2, 0
- Glycine and Serine Metabolism: 2, 0
- Purine synthesis: 2, 0
- Transport: Thylakoid Membrane: 2, 0
- Nucleotide Metabolism: 1, 0
- Tetrahydrobiopterin: 1, 0
- ROS Detoxification: 1, 0
- Respiration: 1, 0
- Carbon fixation: 1, 0
- TCA cycle: 1, 0
- Amino Acid Metabolism: 1, 0
- Sulfur Cysteine and methionine metabolism: 1, 0
- Sterol Metabolism: 1, 0
- beta-Alanine metabolism: 1, 0
- Pyridoxine Metabolism: 1, 0
- Hydrogen production: 1, 0
- Phenylalanine metabolism: 1, 0
- Transport, Outer Membrane: 1, 0
- Cholesterol metabolism: 1, 0
- Thiamin Biosynthesis: 1, 0
- Thiamine metabolism: 1, 0
- CoA Biosynthesis: 1, 0
- Transport, extracellular: 1, 0
- Urea cycle/amino group metabolism: 1, 0
- Calvin cycle/Pentose phosphate pathway: 1, 0
- Biomass and maintenance functions: 1, 0
- IMP Biosynthesis: 1, 0
- Transport, ABC system: 1, 0
- Vitamin B12 metabolism: 1, 0
- COA SYNTHESIS: 1, 0
- Tryptophan metabolism: 1, 0
- Peptidoglycan Metabolism: 1, 0
- Cofactor and Prosthetic Group Biosynthesis, Porphyrin and Chlorophyll Metabolism: 1, 0
- Heme synthesis: 1, 0
- Inositol phosphate metabolism: 1, 0
- Terpenoid Biosynthesis: 1, 0
- Phenylalanine, tyrosine and tryptophan biosynthesis: 1, 0
- Glycerolipid metabolism: 1, 0
- Phylloquinone biosynthesis: 1, 0
- Glycine, serine and threonine metabolism: 1, 0
- Methionine and cysteine metabolism: 1, 0
- UREA CYCLE: 1, 0
- Photorespiration/Glyoxylate Degredation: 1, 0
- Aminosugar metabolism: 1, 0
- Carbohydrate Metabolism: 1, 0

Biomass reaction BiomassLipid: 0.13211 Digalactosyl-diacylglycerol(n-C16) + 0.009757 Digalactosyl-diacylglycerol(n-C16_1) + 0.00226 Digalactosyl-diacylglycerol(n-C18_0) + 0.002953 Digalactosyl-diacylglycerol(n-C18_1) + 0.002953 Digalactosyl-diacylglycerol(n-C18_1) + 0.033727 Digalactosyl-diacylglycerol(n-C18_2) + 0.073361 Digalactosyl-diacylglycerol(n-C18_3) + 0.000963 Digalactosyl-diacylglycerol(n-C18_3) + 0.00398 Digalactosyl-diacylglycerol(n-C18_4) + 0.192938 1,2-Diacyl-3-beta-D-galactosyl-sn-glycerol (n-C16) + 0.01123 1,2-Diacyl-3-beta-D-galactosyl-sn-glycerol (n-C16_1) + 0.000497 1,2-Diacyl-3-beta-D-galactosyl-sn-glycerol (n-C18_0) + 0.004602 1,2-Diacyl-3-beta-D-galactosyl-sn-glycerol (n-C18_1) + 0.004602 1,2-Diacyl-3-beta-D-galactosyl-sn-glycerol (n-C18_1) + 0.061434 1,2-Diacyl-3-beta-D-galactosyl-sn-glycerol (n-C18_2) + 0.091587 1,2-Diacyl-3-beta-D-galactosyl-sn-glycerol (n-C18_3) + 0.00046 1,2-Diacyl-3-beta-D-galactosyl-sn-glycerol (n-C18_3) + 0.002761 1,2-Diacyl-3-beta-D-galactosyl-sn-glycerol (n-C18_4) + 0.05087 Phosphatidylglycerol (dihexadecanoyl, n-C16_0) + 0.000867 Phosphatidylglycerol (dihexadec-9-enoyl, n-C16_1) + 0.001744 Phosphatidylglycerol (dioctadecanoyl, n-C18_0) + 0.003246 Phosphatidylglycerol (dioctadec-9-enoyl, n-C18_1) + 0.003246 Phosphatidylglycerol (dioctadec-enoyl, n-C18_1) + 0.032967 Phosphatidylglycerol (dioctadec-9-12-dienoyl, n-C18_2) + 6e-06 Phosphatidylglycerol (dioctadec-6-9-12-trienoyl, n-C18_3) + 0.008236 Phosphatidylglycerol (dioctadec-9-12-15-trienoyl, n-C18_3) + 6e-06 Phosphatidylglycerol (dioctadec-6-9-12-15-tetraenoyl, n-C18_4) + 0.151958 Sulfoquinovosyldiacylglycerol (n-C16_0) + 0.017555 Sulfoquinovosyldiacylglycerol (n-C16_1) + 0.003336 Sulfoquinovosyldiacylglycerol (n-C18_0) + 0.01952 Sulfoquinovosyldiacylglycerol (n-C18_1) + 0.01952 Sulfoquinovosyldiacylglycerol (n-C18_1) + 0.051887 Sulfoquinovosyldiacylglycerol (n-C18_2) + 0.001606 Sulfoquinovosyldiacylglycerol (n-C18_3) + 0.002224 Sulfoquinovosyldiacylglycerol (n-C18_3) + 6e-06 Sulfoquinovosyldiacylglycerol (n-C18_4) => Biomass Lipid

Biomass reaction BiomassProtein: 0.0849442 L-Alanine + 0.050423 L-Arginine + 0.0405602 L-Asparagine + 0.050323 L-Aspartate + 0.00996374 L-Cysteine + 0.0556556 L-Glutamine + 0.0605881 L-Glutamate + 0.0738726 Glycine + 0.018619 L-Histidine + 0.0628011 L-Isoleucine + 0.114131 L-Leucine + 0.0418688 L-Lysine + 0.0196255 L-Methionine + 0.040158 L-Phenylalanine + 0.0513274 L-Proline + 0.0580707 L-Serine + 0.0549512 L-Threonine + 0.0154991 L-Tryptophan + 0.0291865 L-Tyrosine + 0.0674315 L-Valine + 4.32 ATP + 4.32 H2O => 4.32 ADP + 4.32 Phosphate + 4.32 H+ + Biomass Protein